ModelinRefCondition_mlthf_c (bgoli/cbmpy-dev): Sulfolipid Biosynthesis
Organism: an organism or community that the file does not name
10 reactions.
The model file names no subsystems; reactions are grouped by the subsystem or pathway that their identifiers have in BiGG, VMH, KEGG or MetaCyc, so a group may be only a fragment of its pathway.

reaction | equation | compartment | EC | gene rule | PMID
SQD1: UDP-6-sulfo-6-deoxyglucose sulfohydrolase | H+ + UDPglucose + Sulfite => H2O + UDP-6-sulfoquinovose | cytosol | 3.13.1.1 | - | -
SQD2_182_9_12: sulfoquinovosyltransferase  (n-C18_2) | H2O + 1,2-Diacyl-sn-glycerol (dioctadec-9-12-dienoyl, n-C18_2) + UDP-6-sulfoquinovose => H+ + UDP + Sulfoquinovosyldiacylglycerol (n-C18_2) | cytosol | - | - | -
SQD2_180: sulfoquinovosyltransferase  (n-C18_0) | H2O + 1,2-Diacyl-sn-glycerol (dioctadecanoyl, n-C18_0) + UDP-6-sulfoquinovose => H+ + UDP + Sulfoquinovosyldiacylglycerol (n-C18_0) | cytosol | - | - | -
SQD2_181_9: sulfoquinovosyltransferase  (n-C18_1) | H2O + 1,2-Diacyl-sn-glycerol (dioctadec-9-enoyl, n-C18_1) + UDP-6-sulfoquinovose => H+ + UDP + Sulfoquinovosyldiacylglycerol (n-C18_1) | cytosol | - | - | -
SQD2_184_6_9_12_15: sulfoquinovosyltransferase  (n-C18_4) | H2O + 1,2-Diacyl-sn-glycerol (dioctadec-6-9-12-15-tetraenoyl, n-C18_4) + UDP-6-sulfoquinovose => H+ + UDP + Sulfoquinovosyldiacylglycerol (n-C18_4) | cytosol | - | - | -
SQD2_183_9_12_15: sulfoquinovosyltransferase  (n-C18_3) | H2O + 1,2-Diacyl-sn-glycerol (dioctadec-9-12-15-trienoyl, n-C18_3) + UDP-6-sulfoquinovose => H+ + UDP + Sulfoquinovosyldiacylglycerol (n-C18_3) | cytosol | - | - | -
SQD2_161: sulfoquinovosyltransferase  (n-C16_1) | H2O + 1,2-Diacyl-sn-glycerol (dihexadec-9-enoyl, n-C16_1) + UDP-6-sulfoquinovose => H+ + UDP + Sulfoquinovosyldiacylglycerol (n-C16_1) | cytosol | - | - | -
SQD2_160: sulfoquinovosyltransferase  (n-C16_0) | H2O + 1,2-Diacyl-sn-glycerol (dihexadecanoyl, n-C16_0) + UDP-6-sulfoquinovose => H+ + UDP + Sulfoquinovosyldiacylglycerol (n-C16_0) | cytosol | - | - | -
SQD2_181: sulfoquinovosyltransferase  (n-C18_1) | H2O + 1,2-Diacyl-sn-glycerol (dioctadec-11-enoyl, n-C18_1) + UDP-6-sulfoquinovose => H+ + UDP + Sulfoquinovosyldiacylglycerol (n-C18_1) | cytosol | - | - | -
SQD2_183_6_9_12: sulfoquinovosyltransferase  (n-C18_3) | H2O + 1,2-Diacyl-sn-glycerol (dioctadec-6-9-12-trienoyl, n-C18_3) + UDP-6-sulfoquinovose => H+ + UDP + Sulfoquinovosyldiacylglycerol (n-C18_3) | cytosol | - | - | -